1_base (AuReMe/MeneVal): pyruvate fermentation to propanoate I
Organism: an organism or community that the file does not name
4 reactions and 13 genes.

reaction | equation | compartment | EC | gene rule | PMID
FUMHYDR-RXN: Fumarate hydratase class II | (S)-malate ⇌ H2O + fumarate | cytosol | - | (c2003) or (c2004) or (c5127) | -
R601-RXN: Fumarate reductase 13 kDa hydrophobic protein | a menaquinol + fumarate ⇌ a menaquinone + succinate | cytosol | - | (c5241) or (c5239) or (c5240) or (c5242) | -
MALATE-DEH-RXN: NAD-dependent malic enzyme | (S)-malate + NAD+ ⇌ oxaloacetate + NADH + H+ | cytosol | - | (c2751) or (c0885) or (c4396) or (c1912) or (c3991) | -
METHYLMALONYL-COA-MUT-RXN: (R)-2-Methyl-3-oxopropanoyl-CoA CoA-carbonylmutase | (R)-methylmalonyl-CoA ⇌ succinyl-CoA | cytosol | - | c3498 | -

Genes: c2003, c2004, c5127, c2751, c0885, c4396, c1912, c3991, c3498, c5241, c5239, c5240, c5242